699186.6 (emmamglass/PATHGENN): Reactions with no subsystem
Organism: Enterococcus faecalis R712
107 reactions and 126 genes.
Identifiers like pmob:HG718_01310 are KEGG genes, often of other species, which seem to stand in for this genome's matching genes.

- Adenylylselenate + ATP <=> 3'-Phosphoadenylylselenate + ADP + H+ in the cytosol. ATP:adenylylsulfate 3'-phosphotransferase (EC 2.7.1.25), encoded by pmob:HG718_01310 or ksc:CD178_02331 or bvl:BF3285c1_0489 or bsym:CIT39_26695 or fer:FNB15_04195 or nmv:NITMOv2_0338 or rpd:RPD_1153.
- Cyanoglycoside + H2O <=> Cyanohydrin + D-Glucose in the cytosol. Cyanoglycoside glucohydrolase (EC 3.2.1.21), encoded by efi:OG1RF_11009 or noa:BKM31_32915.
- D-Glucose + Galactose => LACT + H2O in the cytosol. B-Galactosidase (EC 3.2.1.108, 3.2.1.23), encoded by tep:TepRe1_0750 or pmw:B2K_29645 or efa:EF2709.
- 2 S-Adenosyl-L-methionine + Cobalt-precorrin 6B <=> Cobalt-precorrin 8 + CO2 + 2 S-Adenosyl-homocysteine + H+ in the cytosol. precorrin-6Y C5,15-methyltransferase (decarboxylating) (EC 2.1.1.132), encoded by mmad:MMJJ_16240.
- 1,2-Diacyl-3-O-(alpha-D-glucopyranosyl)-sn-glycerol + UDP-glucose <=> Glcalpha1->2Glcalpha1->3acyl2Gro + UDP in the cytosol. Udp-Glucose:1,2-Diacyl-3-O-(Alpha-D-Glucopyranosyl)-Sn-Glycerol (1->2) Glucosyltransferase (EC 2.4.1.208), encoded by efa:EF2891.
- NAD + 4-(Phosphonooxy)-threonine => NADH + CO2 + 3-Amino-2-oxopropyl phosphate in the cytosol. 4-(phosphonooxy)threonine:NAD oxidoreductase (EC 1.1.1.262), encoded by rhj:HZY79_12550.
- Purine + Ribose 1-phosphate => Nebularine + Phosphate in the cytosol. Purine-Nucleoside:Phosphate Ribosyltransferase (EC 2.4.2.1), encoded by efa:EF0187 or efa:EF0186.
- NADP + H2S + 3 H2O <=> NADPH + Sulfite + 5 H+ in the cytosol. Hydrogen Sulfide Nadp Oxidoreductase, encoded by git:C6V83_07625 or rpc:RPC_0660 or kko:Kkor_0726.
- O-Acetyl-L-serine + H2S2O3 + trdrd <=> L-Cysteine + Acetate + H+ + Sulfite + trdox in the cytosol. O3-Acetyl-L-serine acetate-lyase (adding hydrogen sulfide) (EC 2.5.1.47, 2.5.1.49), encoded by tpi:TREPR_0229 or mbry:B1812_01580 or efs:EFS1_1340 or efl:EF62_0678.
- Citrate <=> Acetate + Oxaloacetate in the cytosol. Citrate Oxaloacetate-Lyase (Forming Acetate From The Pro-S Carboxymethyl Group Of Citrate) (EC 4.1.3.6), encoded by efl:EF62_0378 or efa:EF3320 or efa:EF3321.
- Citrate (pro-3S)-lyase (thiol form) + ATP + Acetate <=> Citrate (pro-3S)-lyase (acetyl form) + PPi + AMP + H+ in the cytosol. Acetate:citrate-(pro-3S)-lyase(thiol-form) ligase (AMP-forming) (EC 6.2.1.22), encoded by efl:EF62_0381.
- 0.05 L-Histidine + 0.05 L-Tryptophan + 0.5 L-Alanine + 0.25 L-Arginine + 0.5 L-Asparagine + 0.5 L-Aspartate + 0.05 L-Cysteine + 0.25 L-Glutamine + 0.5 L-Glutamate + 0.5 Glycine + 0.5 L-Isoleucine + 0.5 L-Leucine + 0.5 L-Lysine + 0.25 L-Methionine + 0.5 L-Phenylalanine + 0.25 L-Proline + 0.5 L-Serine + 0.5 L-Threonine + 0.25 L-Tyrosine + 0.5 L-Valine + H2O + 20 ATP => Protein biosynthesis + 20 ADP + 20 Phosphate in the cytosol. Protein biosynthesis, no gene assigned.
- 0.4 Protein biosynthesis + 0.15 RNA transcription + 0.05 DNA replication + 0.05 Lipid + 0.2 Cell Wall polymer + 0.2 Cofactor Pool + 20 H2O + 20 ATP => Biomass + 20 ADP + 20 Phosphate in the cytosol. Biomass Reaction, no gene assigned.
- N-Acetylmuramoyl-Ala + H2O <=> N-Acetyl-D-muramoate + L-Alanine in the cytosol. N-Acetylmuramoyl-Ala amidohydrolase (EC 3.5.1.28), encoded by roc:HF520_02550 or efn:DENG_01099 or efl:EF62_1405 or cdj:BFC22_03470 or cth:Cthe_0605 or efa:EF1486 or efi:OG1RF_11063 or tpz:Tph_c18470 or soi:I872_06310 or stc:str2006 or bon:A361_08360 or scp:HMPREF0833_11374 or lmo:lmo2558 or ssr:SALIVB_1124 or jeh:EJN90_06415 or cbol:CGC65_22710 or got:AXE85_03085.
- 2 GTP <=> cdiGMP + 2 PPi + 2 H+ in the cytosol. Pled (EC 2.7.7.65), encoded by ahs:AHALO_0538 or mgm:Mmc1_2943 or ppsc:EHS13_20670 or gba:J421_2715 or kst:KSMBR1_1896 or din:Selin_2550 or mmaz:MmTuc01_3093 or och:CES85_3907 or mbu:Mbur_1899 or daf:Desaf_1648 or cpaf:C6V80_04745.
- Adenosine 3-5-bisphosphate + H2O => Phosphate + AMP in the cytosol. 3'(2'),5'-BISPHOSPHATE-NUCLEOTIDASE-RXN (EC 3.1.3.7), encoded by csr:Cspa_c13420 or lps:LPST_C1108 or dal:Dalk_2742 or efa:EF1373 or kst:KSMBR1_2007.
- Diphthine + ATP + NH3 <=> Diphthamide + ADP + Phosphate + H+ in the cytosol. Diphthine:ammonia ligase (ADP-forming) (EC 6.3.1.14, 6.3.2.22), encoded by efl:EF62_2702.
- tRNA with a 3' cytidine + CTP <=> tRNA with a 3' CC + PPi + H+ in the cytosol. CTP:tRNA cytidylyltransferase (EC 2.7.7.72), encoded by pagh:NIES204_08660 or jpo:G7058_11125 or lai:LAC30SC_04890 or efa:EF1558.
- tRNA with a 3' CC + ATP <=> tRNA with a 3' CCA end + PPi + H+ in the cytosol. ATP:tRNA adenylyltransferase (EC 2.7.7.72), encoded by pagh:NIES204_08660 or jpo:G7058_11125 or lai:LAC30SC_04890 or efa:EF1558.
- 1,3-Bisphospho-D-glycerate + H2O => 3-Phosphoglycerate + Phosphate + H+ in the cytosol. Acylphosphatase (EC 3.6.1.7), encoded by efd:EFD32_2022.
- 2-Propyn-1-al + H2O + NAD <=> Propynoate + NADH + 2 H+ in the cytosol. 2-Propyn-1-al:NAD+ oxidoreductase (EC 1.2.1.3), encoded by efi:OG1RF_10198.
- Selenohomocysteine + L-Serine <=> Selenocystathionine + H2O in the cytosol. L-Serine hydro-lyase (adding homocysteine) (EC 4.2.1.22), encoded by pbf:CFX0092_A0187.
- dTDPglucose <=> dTDP-galactose in the cytosol. dTDPglucose 4-epimerase (EC 5.1.3.2), encoded by efs:EFS1_0896 or efl:EF62_1015 or efl:EF62_2466 or efs:EFS1_2246.
- cellobiose 6-phoshate + H2O <=> beta-D-Glucose + beta-D-Glucose 6-phosphate in the cytosol. 6-Phospho-Beta-D-Glucosyl-(1->4)-D-Glucose 6-Phosphoglucohydrolase (EC 3.2.1.86), encoded by efl:EF62_0660 or efa:EF1606 or efa:EF1411 or efl:EF62_1687 or efi:OG1RF_10234 or lia:JL58_00665 or efa:EF2597 or efa:EF1020 or efd:EFD32_0212.
- Fructoselysine 6-phosphate + H2O <=> D-Lysine + beta-D-Glucose 6-phosphate in the cytosol. R08125 (EC 3.5.-.-), encoded by alf:CFBP5473_24040.
- Glycodeoxycholate + H2O <=> Deoxycholate + Glycine in the cytosol. Glycodeoxycholate amidohydrolase (EC 3.5.1.24), encoded by fva:FV113G1_28320.
- Taurodeoxycholate + H2O <=> Taurine + Deoxycholate in the cytosol. Taurodeoxycholate amidohydrolase (EC 3.5.1.24), encoded by fva:FV113G1_28320.
- 14 Farnesylfarnesylgeraniol + 37 1-4-Dihydroxy-2-naphthoate <=> 47 2dmmq7 + 27 CO2 + 14 PPi + 135 H+ in the cytosol. R05617_c, encoded by efa:EF2056 or efd:EFD32_2803.
- N-Acetyl-beta-D-glucosamine + ATP <=> 2-acetamido-2-deoxy-1-O-phosphonato-alpha-D-glucopyranose + ADP + H+ in the cytosol. ATP:N-acetyl-D-glucosamine 1-phosphotransferase (EC 2.7.1.162), encoded by cgrn:4412665_01849 or mro:MROS_1678.
- (2Z,6Z,10Z,14Z,18Z,22Z,26Z,30Z,34E,38E)-3,7,11,15,19,23,27,31,35,39,43-undecamethyltetratetraconta-2,6,10,14,18,22,26,30,34,38,42-undecaen-1-yl phosphate + UDP-glucose <=> alpha-D-Glucopyranosyl-diphospho-ditrans,octacis-undecaprenol + UMP in the cytosol. UDP-glucose:ditrans,octacis-undecaprenyl-phosphate glucose phosphotransferase (EC 2.7.8.31), encoded by pbor:BSF38_00473.
- Base Q + tRNA guanine <=> tRNA queuine + Guanine in the cytosol. tRNA-guanine:queuine tRNA-ribosyltransferase (EC 2.4.2.29), encoded by efa:EF0896 or psf:PSE_3210.
- 2-Dehydro-D-galactonate + NADP <=> 2,5-diketo-D-gluconate + NADPH + H+ in the cytosol. 2-dehydro-L-idonate:NADP+ 5-oxidoreductase (EC 1.1.1.274), encoded by gar:AOZ07_04790 or sci:B446_30130.
- ATP + D-Fructose <=> ADP + H+ + D-fructose-6-phosphate in the cytosol. Fructokinase (EC 2.7.1.1, 2.7.1.4), encoded by efa:EF1179.
- 5beta-Cholestane-3alpha,7alpha,26-triol + NAD <=> NADH + H+ + 3alpha,7alpha-Dihydroxy-5beta-cholestan-26-al in the cytosol. rxn03282 (EC 1.1.1.1), encoded by btw:BF38_4662 or ene:ENT_01630.
- 3alpha,7alpha-Dihydroxy-5beta-cholestan-26-al + H2O + NAD <=> 3alpha,7alpha-Dihydroxy-5beta-cholestanate + NADH + 2 H+ in the cytosol. 3alpha,7alpha-Dihydroxy-5beta-cholestan-26-al:NAD+ oxidoreductase (EC 1.2.1.3), encoded by efi:OG1RF_10198.
- NADP + 6-O-phosphonato-alpha-D-glucopyranose <=> NADPH + H+ + 6-phospho-D-glucono-1-5-lactone in the cytosol. Glucose 6-Phosphate Dehydrogenase (G6P-A) (EC 1.1.1.49), encoded by efa:EF1004.
- Monocarboxylic acid amide + H2O <=> Carboxylic acid + NH3 in the cytosol. Monocarboxylic acid amide amidohydrolase (EC 3.5.1.4), encoded by efl:EF62_1122 or lagg:B0E33_10030 or efs:EFS1_2418 or spm:spyM18_2055.
- tRNA uridine + C15812 + ATP <=> tRNA containing s2U + C15811 + PPi + AMP in the cytosol. [enzyme]-S-sulfanylcysteine:tRNA-uridine sulfurtransferase(ATP-hydrolysing) (EC 2.8.1.4), encoded by efa:EF2070.
- 2-Oxobutyrate + 2-Hydroxyethyl-ThPP <=> 2-Aceto-2-hydroxybutanoate + TPP in the cytosol. (S)-2-Aceto-2-hydroxybutanoate pyruvate-lyase (carboxylating) (EC 2.2.1.6), encoded by efl:EF62_1657.
- 2-Hydroxyethyl-ThPP + Pyruvate <=> TPP + (2S)-2-hydroxy-2-methyl-3-oxobutanoate in the cytosol. (S)-2-Acetolactate pyruvate-lyase (carboxylating) (EC 2.2.1.6), encoded by efl:EF62_1657.
- Pyruvate + 2-Hydroxyethyl-ThPP <=> TPP + ALCTT in the cytosol. 2-Acetolactate pyruvate-lyase (carboxylating) (EC 2.2.1.6), encoded by efl:EF62_1657.
- NADPH + H+ + 2-Aceto-2-hydroxybutanoate <=> H2O + NADP + 3MOP in the cytosol. Lumped Isoleucine Synthesis (EC 1.1.1.86, 4.2.1.9), no gene assigned.
- S-(3-Methylbutanoyl)-dihydrolipoamide + CoA <=> Isovaleryl-CoA + Dihydrolipoamide in the cytosol. Dihydrolipoyllysine-Residue (2-Methylpropanoyl)Transferase, Isovaleryl-Coa Forming (EC 2.3.1.168), encoded by efa:EF1658.
- Dihydrolipoamide + NAD <=> NADH + H+ + Lipoamide in the cytosol. Dihydrolipoamide Dehydrogenase (EC 1.8.1.4), encoded by efl:EF62_1807 or efa:EF1661.
- 3-Methyl-2-oxobutanoate + Lipoamide + H+ => S-(2-Methylpropionyl)-dihydrolipoamide + CO2 in the cytosol. 3-Methyl-2-Oxobutanoate:Lipoamide Oxidoreductase(Decarboxylating And Acceptor-2-Methylpropanoylating) (EC 1.2.4.4), encoded by efa:EF1659 or efa:EF1660 or vbs:EGM51_15505.
- 2-Oxo-3-methylvalerate + H+ + Lipoamide <=> S-(2-Methylbutanoyl)-dihydrolipoamide + CO2 in the cytosol. 2-oxoisovalerate dehydrogenase, putative / 3-methyl-2-oxobutanoate dehydrogenase, putative / branched-chain alpha-keto acid dehydrogenase E1 alpha subunit, putative (EC 1.2.4.4), encoded by efa:EF1659 or efa:EF1660 or vbs:EGM51_15505.
- CoA + S-(2-Methylbutanoyl)-dihydrolipoamide <=> 2-Methylbutyryl-CoA + Dihydrolipoamide in the cytosol. Dihydrolipoyllysine-Residue (2-Methylpropanoyl)Transferase, 2-Methylbutanoyl-Coa Forming (EC 2.3.1.168), encoded by efa:EF1658.
- Pyruvate + H+ + Lipoamide => S-Acetyldihydrolipoamide + CO2 in the cytosol. PYRUVATEDECARB-RXN (EC 1.2.4.1), encoded by efa:EF1354 or efa:EF1353.
- 4-Carboxy-4-hydroxy-2-oxoadipate <=> 4-Carboxy-2-oxo-3-hexenedioate + H2O in the cytosol. 4-Carboxy-4-hydroxy-2-oxoadipate hydro-lyase (EC 4.2.1.80), encoded by ebw:BWG_0239.
- Se-Methylselenocysteine + (5-L-Glutamyl)-peptide <=> 5-L-Glutamyl-Se-methylselenocysteine + Peptide in the cytosol. (5-L-Glutamyl)-Peptide:Se-Methylselenocysteine 5-Glutamyltransferase (EC 2.3.2.2), encoded by hpaz:K756_11830.
- Leukotriene C4 + H2O <=> LTD4 + 2-Aminoglutaric acid in the cytosol. gamma-glutamyltranspeptidase family protein (EC 2.3.2.2), encoded by hpaz:K756_11830.
- 2-Aminoglutaric acid + H+ + L-3-Cyanoalanine => gamma-Glutamyl-3-aminopropiononitrile + H2O + CO2 in the cytosol. Gamma Glutamyl Beta Aminopropiononitrile Amidohydrolase, encoded by hpaz:K756_11830.
- NADH + H+ + Oxidized glutathione <=> NAD + 2 GSH in the cytosol. glutathione-disulfide reductase (EC 1.8.1.7), encoded by efa:EF3270.
- D-Glucuronyl-N-acetyl-1,3-beta-D-galactosaminylproteoglycan + UDP-N-acetyl-D-galactosamine <=> N-Acetyl-beta-D-galactosaminyl-1,4-beta-D-glucuronyl-N-acetyl-1,3- beta-D-galactosaminylproteoglycan + UDP in the cytosol. Udp-N-Acetyl-D-Galactosamine:D-Glucuronyl-N-Acetyl-1,3-Beta-D-Galactosaminylproteoglycan Beta-1,4-N-Acetylgalactosaminyltransferase (EC 2.4.1.175), encoded by this:HZT40_01845 or ag:BAC00523.
- N-Acetyl-beta-D-galactosaminyl-(1->4)-beta-D- glucuronosylproteoglycan + UDPglucuronate <=> beta-D-Glucuronosyl-(1->3)-N-acetyl-beta-D-galactosaminyl-(1->4)- beta-D-glucuronosylproteoglycan + UDP in the cytosol. Alpha-D-Glucuronate:N-Acetyl-Beta-D-Galactosaminyl-(1->4)-Beta-D-Glucuronosyl-Proteoglycan 3-Beta-Glucuronosyltransferase (EC 2.4.1.226), encoded by this:HZT40_01845 or ag:BAC00523.
- H2O + ATP + Selenomethionine <=> Se-Adenosylselenomethionine + Phosphate + PPi + H+ in the cytosol. Atp:L-Selenomethione S-Adenosyltransferase (EC 2.5.1.6), encoded by efl:EF62_1166.
- NADH + 2 H+ + Riboflavin <=> Reduced riboflavin + NAD in the cytosol. Reduced-Riboflavin:Nad+ Oxidoreductase (EC 1.5.1.30, 1.5.1.41), encoded by lde:LDBND_1905 or ljf:FI9785_1677.
- NADH + FAD + H+ <=> FADH2 + NAD in the cytosol. Fadh2:Nad+ Oxidoreductase (EC 1.5.1.37), encoded by lde:LDBND_1905 or ljf:FI9785_1677.
- Methanol + H2O2 => Formaldehyde + 2 H2O in the cytosol. Methanol Hydrogen Peroxide Oxidoreductase (EC 1.11.1.21, 1.11.1.6, 1.11.1.7), encoded by efi:OG1RF_11314 or rsa:RSal33209_0845.
- Acyl-[acyl-carrier protein] + NADP <=> trans-2,3-Dehydroacyl-[acyl-carrier protein] + NADPH + H+ in the cytosol. 1.3.1.10-RXN (EC 1.3.1.104, 1.3.1.39), encoded by efi:OG1RF_10225.
- Vitamin K + NADH + H+ <=> Reduced Vitamin K + NAD in the cytosol. NADH:(quinone-acceptor) oxidoreductase (EC 1.6.5.2), encoded by dgi:Desgi_2643.
- 3 Reduced-flavodoxins + 4 O2 + 2 L-Arginine + 4 H+ <=> 2 NO + 3 Oxidized-flavodoxins + 4 H2O + 2 Citrulline in the cytosol. rxn40643_c (EC 1.14.14.47), no gene assigned.
- L-Amino acid + H2O + NAD <=> NADH + NH3 + H+ + 2-Oxo acid in the cytosol. L-amino-aicd:NAD+ oxidoreductase (deaminating) (EC 1.4.1.5), no gene assigned.
- H2O + O2 + L-Amino acid <=> NH3 + H2O2 + 2-Oxo acid in the cytosol. L-Amino-acid:oxygen oxidoreductase (deaminating) (EC 1.4.3.2), no gene assigned.
- 1,2-Diacyl-sn-glycerol dihexadecanoyl + ATP <=> 1,2-dihexadecanoyl-sn-glycerol 3-phosphate + ADP in the cytosol. diacylglycerol kinase (n-C16:0) (EC 2.7.1.107), no gene assigned.
- CDP-1,2-dihexadecanoylglycerol + H2O <=> CMP + H+ + 1,2-dihexadecanoyl-sn-glycerol 3-phosphate in the cytosol. CDP-Diacylglycerol pyrophostatase (n-C16:0) (EC 3.6.1.26), no gene assigned.
- H2O + 1,2-dihexadecanoyl-sn-glycerol 3-phosphate <=> 2-hexadecanoyl-sn-glycerol 3-phosphate + H+ + Palmitate in the cytosol. Phospholipase A1 (phosphatidate, n-C16:0) (periplasm) (EC 3.1.1.32), no gene assigned.
- H2O + 2-hexadecanoyl-sn-glycerol 3-phosphate <=> 2 H+ + Glycerol-3-phosphate + Palmitate in the cytosol. Lysophospholipase L2 (2-acylglycerophosphotidate, n-C16:0) (EC 3.1.1.5), no gene assigned.
- 1-octadecanoyl-sn-glycerol 3-phosphate + H2O <=> H+ + Glycerol-3-phosphate + ocdca in the cytosol. Lysophospholipase L1 (2-acylglycerophosphotidate, n-C18:0) (periplasm) (EC 3.1.1.5), no gene assigned.
- Glycerol-3-phosphate + Myristoyl-ACP <=> 1-tetradecanoyl-sn-glycerol 3-phosphate + ACP in the cytosol. glycerol-3-phosphate acyltransferase (C14:0) (EC 2.3.1.15), no gene assigned.
- 1-tetradecanoyl-sn-glycerol 3-phosphate + H+ + Myristoyl-ACP <=> 1,2-ditetradecanoyl-sn-glycerol 3-phosphate + ACP in the cytosol. 1-tetradecanoyl-sn-glycerol 3-phosphate O-acyltransferase (n-C14:0) (EC 2.3.1.51), no gene assigned.
- 1,2-ditetradecanoyl-sn-glycerol 3-phosphate + CTP <=> PPi + H+ + CDP-1,2-ditetradecanoylglycerol in the cytosol. CDP-diacylglycerol synthetase (n-C14:0) (EC 2.7.7.41), no gene assigned.
- CDP-1,2-ditetradecanoylglycerol + Glycerol-3-phosphate <=> Phosphatidylglycerophosphate ditetradecanoyl + CMP in the cytosol. Phosphatidylglycerol synthase (n-C14:0) (EC 2.7.8.5), no gene assigned.
- 0.005 Phosphatidylglycerophosphate ditetradecanoyl + 0.005 Phosphatidylglycerophosphate dihexadecanoyl + 0.005 Phosphatidylglycerol dioctadecanoyl + 0.005 Diglucosyl-1,2 dipalmitoylglycerol + 0.005 Diglucosyl-1,2 dimyristoylglycerol + 0.005 Monoglucosyl-1,2 dipalmitoylglycerol + 0.005 Monoglucosyl-1,2 dimyristoylglycerol => Lipid in the cytosol. Lipid composition, no gene assigned.
- ATP + 1,2-Diacyl-sn-glycerol ditetradecanoyl <=> ADP + 1,2-ditetradecanoyl-sn-glycerol 3-phosphate in the cytosol. diacylglycerol kinase (n-C14:0) (EC 2.7.1.107), no gene assigned.
- Glycerol-3-phosphate + CDP-1,2-dihexadecanoylglycerol <=> Phosphatidylglycerophosphate dihexadecanoyl + CMP in the cytosol. Phosphatidylglycerol synthase (n-C16:0) (EC 2.7.8.5), no gene assigned.
- 1,2-dioctadecanoyl-sn-glycerol 3-phosphate + H2O <=> 2 H+ + ocdca + 1-octadecanoyl-sn-glycerol 3-phosphate in the cytosol. Phospholipase A2 (phosphatidate, n-C18:0) (periplasm) (EC 3.1.1.4), no gene assigned.
- ProtoporphyrinogenIX <=> Protoporphyrin + 6 H+ in the cytosol. protoporphyrinogen oxidase anaerobic, no gene assigned.
- 3 Fumarate + ProtoporphyrinogenIX <=> 3 Succinate + Protoporphyrin in the cytosol. protoporphyrinogen oxidase (anaerobic) (EC 1.3.3.4), no gene assigned.
- 3 O2 + 6 H+ + ProtoporphyrinogenIX <=> 6 H2O + Protoporphyrin in the cytosol. Protoporphyrinogen oxidase (EC 1.3.3.4), no gene assigned.
- Undecaprenyl-diphospho-N-acetylmuramoyl-(N-acetylglucosamine)-L-alanyl-gamma-D-glutamyl-L-lysyl-D-alanyl-D-alanine + Undecaprenyl-diphospho-N-acetylmuramoyl--N-acetylglucosamine-L-ala-D-glu-meso-2-6-diaminopimeloyl-D-ala-D-ala + 4 ATP + H2O => generic peptidoglycan (mass) + Bactoprenyl diphosphate + 0.5 D-Alanine + 4 ADP + 4 Phosphate in the cytosol. Peptidoglycan synthesis, no gene assigned.
- H2O + UDPMurAc(oyl-L-Ala-D-gamma-Glu-L-Lys-D-Ala-D-Ala) <=> UDP-N-acetylmuramoyl-L-alanyl-D-glutamyl-L-lysyl-D-alanine + D-Alanine in the cytosol. UDP-N-acetylmuramoyl-L-alanyl-gamma-D-glutamyl-L-lysyl-D-alanyl-D-alanine carboxypeptidase, no gene assigned.
- H2O + UDP-N-acetylmuramoyl-L-alanyl-D-glutamyl-L-lysyl-D-alanyl-D-alanine <=> UDP-N-acetylmuramoyl-L-alanyl-D-glutamyl-L-lysyl-D-alanine + D-Alanine in the cytosol. Udp-N-Acetylmuramoyl-L-Alanyl-Gamma-D-Glutamyl-L-Lysyl-D-Alanyl-D-Alanine Carboxypeptidase (EC 3.4.17.8), no gene assigned.
- 0.05 Teichoic acid + 1.5 generic peptidoglycan (mass) => Cell Wall polymer in the cytosol. Gram positive cell wall biosynthesis, no gene assigned.
- 3 H2O + 3 NADPH + Selenide <=> 3 NADP + 10 H+ + Selenite in the cytosol. Hydrogen selenide:NADP+ oxidoreductase (EC 1.8.1.2), no gene assigned.
- N-Acetyl-beta-D-mannosaminyl-1,4-N-acetyl-D- glucosaminyldiphosphoundecaprenol + CDPglycerol => Teichoic acid + CMP in the cytosol. Teichoic acid biosynthesis, no gene assigned.
- 1,2-Diacyl-sn-glycerol ditetradecanoyl + UDP-glucose <=> UDP + Monoglucosyl-1,2 dimyristoylglycerol in the cytosol. myristoyl-UDP-glucosyltransferase (monoglucosyl), no gene assigned.
- Monoglucosyl-1,2 dimyristoylglycerol + UDP-glucose <=> Diglucosyl-1,2 dimyristoylglycerol + UDP in the cytosol. myristoyl-UDP-glucosyltransferase (diglucosyl), no gene assigned.
- 2 K+ [extracellular] + 3 Na+ [extracellular] + H2O [extracellular] + ATP [cytosol] <=> ADP [cytosol] + Phosphate [cytosol] + H+ [cytosol] + 2 K+ [cytosol] + 3 Na+ [cytosol]. Sodium Pump (EC 3.6.3.9, 7.2.2.l), no gene assigned.
- UTP + Mevalonic acid <=> UDP + H+ + 5-phosphomevalonate in the cytosol. mevalonate kinase (utp), no gene assigned.
- 40 H2O + 40 ATP + N2 + 12 Reduced-ferredoxins <=> 40 ADP + 40 Phosphate + 2 NH3 + 26 H+ + 3 H2 + 12 Oxidized-ferredoxins in the cytosol. rxn41598_c (EC 1.18.6.2), no gene assigned.
- UDP-glucose + 1,2-Diacyl-sn-glycerol dihexadecanoyl <=> Monoglucosyl-1,2 dipalmitoylglycerol + UDP in the cytosol. palmitoyl-UDP-glucosyltransferase (monoglucosyl), no gene assigned.
- UDP-glucose + Monoglucosyl-1,2 dipalmitoylglycerol <=> Diglucosyl-1,2 dipalmitoylglycerol + UDP in the cytosol. palmitoyl-UDP-glucosyltransferase (diglucosyl), no gene assigned.
- H2O + 5-Methyltetrahydrofolate => 4 H+ + 10-Formyltetrahydrofolate in the cytosol. Methenyltetrahydrofolate cyclohydrolase (EC 3.5.4.9), no gene assigned.
- dATP + 0.5 dCTP + TTP + 0.5 dGTP + 4 ATP + H2O => DNA replication + 4 ADP + 4 Phosphate + PPi in the cytosol. DNA replication, no gene assigned.
- NADP + H+ + Fenchyl alcohol <=> NADPH + (R)-(+)-Citronellal in the cytosol. alcohol dehydrogenase [NAD(P)+] (EC 1.1.1.71), no gene assigned.
- (R)-(+)-Citronellal + H2O + NAD <=> NADH + Decanoate in the cytosol. Aldehyde Dehydrogenase [Nad(P)+] (EC 1.2.1.5), no gene assigned.
- L-Glutamine + Chorismate => Pyruvate + L-Glutamate + H+ + ABEE in the cytosol. para-aminobenzoate synthetase component II, no gene assigned.
- 0.005 Mn2+ + 0.005 Mg + 0.005 Na+ + 0.005 Ca2+ + 0.005 K+ + 0.005 BIOT + 0.005 PAN + 0.005 Pyridoxol + 0.005 Folate + 0.005 Nicotinamide + 0.005 ABEE + 0.005 Riboflavin + 0.005 Thiamin + 0.005 Co2+ + 0.005 Fe2+ + 0.005 Cl- + 0.005 Acetyl-CoA + 0.0005 CoA + 0.0005 FAD + 0.005 NAD + 0.005 NADH + 0.005 NADP + 0.005 NADPH + 0.005 ATP + 0.005 ADP + 0.5 Phosphate + 0.005 PPi + 0.005 GTP + 0.005 GDP => Cofactor Pool in the cytosol. Cofactor Pool, no gene assigned.
- 0.5 CTP + 0.5 UTP + 2 ATP + 0.5 GTP + H2O => RNA transcription + 2 ADP + 2 Phosphate + PPi in the cytosol. RNA transcription, no gene assigned.
- Holo-[carboxylase] + ATP + H2CO3 <=> Carboxybiotin-carboxyl-carrier protein + ADP + Phosphate + H+ in the cytosol. biotin carboxylase (EC 6.3.4.14), encoded by efl:EF62_2974.
- Acetyl-CoA + Carboxybiotin-carboxyl-carrier protein <=> Malonyl-CoA + Holo-[carboxylase] in the cytosol. Acetyl-Coa Carboxylase (Biotin-Dependent) (EC 6.4.1.2), encoded by efa:EF2875 or efl:EF62_2973.
- Acetyl-CoA + H+ + Malonyl-CoA <=> CoA + CO2 + Acetoacetyl-CoA in the cytosol. Acetyl-Coa:Malonyl-Coa C-Acetyltransferase (Decarboxylating) (EC 2.3.1.194), no gene assigned.
- 14 NADPH + Acetyl-CoA + 20 H+ + 7 Malonyl-CoA => 6 H2O + 14 NADP + 8 CoA + 7 CO2 + Palmitate in the cytosol. B-Ketoacyl Synthetase (Palmitate, N-C16:0), no gene assigned.
- 16 NADPH + Acetyl-CoA + 23 H+ + 8 Malonyl-CoA => ocdca + 7 H2O + 16 NADP + 9 CoA + 8 CO2 in the cytosol. B-Ketoacyl Synthetase (Octadecanoate), no gene assigned.
- 2 Phosphatidylglycerol dioctadecanoyl <=> cardiolipin tetraoctadecanoyl + Glycerol in the cytosol. cardiolipin synthase (periplasmic, n-C18:0), no gene assigned.
- cardiolipin tetraoctadecanoyl + H2O <=> 1,2-dioctadecanoyl-sn-glycerol 3-phosphate + Phosphatidylglycerol dioctadecanoyl in the cytosol. cardiolipin hydrolase (periplasm, n-C18:0), no gene assigned.